Acinetobacter baumannii ATCC 17978 (ModelSEED/ProjectNotebooks): Pentose and glucuronate interconversions
Organism: Acinetobacter baumannii ATCC 17978
4 reactions and 4 genes.
The model file names no subsystems; reactions are grouped by the subsystem or pathway that their identifiers have in BiGG, VMH, KEGG or MetaCyc, so a group may be only a fragment of its pathway.

- NADP + H2O + 2,5-Dioxopentanoate ⇌ 2-Oxoglutarate + NADPH + 2 H+ in the cytosol. 2,5-dioxopentanoate:NADP+ 5-oxidoreductase (EC 1.2.1.26, 1.2.1.3), encoded by peg_1380.
- D-Xylonate → H2O + 2-Dehydro-3-deoxy-D-xylonate in the cytosol. D-Xylonate hydro-lyase (EC 4.2.1.82), encoded by peg_1886.
- UTP + Glucose-1-phosphate ⇌ PPi + UDP-glucose in the cytosol. UTP:alpha-D-glucose-1-phosphate uridylyltransferase (EC 2.7.7.9), encoded by peg_90.
- UDP-glucose + H2O + 2 NAD ⇌ UDPglucuronate + 2 NADH + 3 H+ in the cytosol. UDPglucose:NAD+ oxidoreductase (EC 1.1.1.22), encoded by peg_91.

Genes: peg_1380, peg_1886, peg_91, peg_90